Pathway: Ribosome - Burkholderia pseudomallei NCTC 13179
KEGG pathway bpk03010
Organism: Burkholderia pseudomallei NCTC 13179 (Prokaryotes > Bacteria > Betaproteobacteria > Burkholderia)
Genes are placed on KEGG's reference pathway by orthology. The organism may not use every step.
Class: Genetic Information Processing > Translation

Genes:
  rpsA (BBK_2431): rpsA: ribosomal protein S1 [K02945]
  rpsB (BBK_2805): ribosomal protein S2 [K02967]
  rpsC (BBK_1667): ribosomal protein S3 [K02982]
  rpsD (BBK_1686): ribosomal protein S4 [K02986]
  rpsE (BBK_1678): ribosomal protein S5 [K02988]
  rpsF (BBK_2955): S6: ribosomal protein S6 [K02990]
  rpsG (BBK_1657): ribosomal protein S7 [K02992]
  BBK_1675: ribosomal S8 family protein [K02994]
  BBK_2014: ribosomal S9/S16 family protein [K02996]
  rpsJ (BBK_1660): ribosomal protein S10 [K02946]
  rpsK (BBK_1685): 30S ribosomal protein S11 [K02948]
  rpsL (BBK_1656): ribosomal protein S12 [K02950]
  rpsM (BBK_1684): 30S ribosomal protein S13 [K02952]
  BBK_1674: ribosomal S14p/S29e family protein [K02954]
  rpsO (BBK_328): ribosomal protein S15 [K02956]
  rpsP (BBK_2454): S16: ribosomal protein S16 [K02959]
  rpsQ (BBK_1670): 30S ribosomal protein S17 [K02961]
  rpsR (BBK_2957): S18: ribosomal protein S18 [K02963]
  rpsS (BBK_1665): ribosomal protein S19 [K02965]
  rpsT (BBK_635): S20: ribosomal protein S20 [K02968]
  rpsU (BBK_4484): S21p: ribosomal protein S21 [K02970]
  rpsU (BBK_1546): S21p: ribosomal protein S21 [K02970]
  rplA (BBK_1650): ribosomal protein L1 [K02863]
  rplB (BBK_1664): ribosomal protein L2 [K02886]
  rplC (BBK_1661): 50S ribosomal protein L3 [K02906]
  rplD (BBK_1662): 50S ribosomal protein L4 [K02926]
  BBK_1673: ribosomal L5 family protein [K02931]
  rplF (BBK_1676): ribosomal protein L6 [K02933]
  rplL (BBK_1652): L12: ribosomal protein L7/L12 [K02935]
  rplI (BBK_2958): L9: ribosomal protein L9 [K02939]
  BBK_1651: ribosomal L10 family protein [K02864]
  rplK (BBK_1649): ribosomal protein L11 [K02867]
  rplM (BBK_2013): ribosomal protein L13 [K02871]
  rplN (BBK_1671): ribosomal protein L14 [K02874]
  rplO (BBK_1680): ribosomal protein L15 [K02876]
  rplP (BBK_1668): ribosomal protein L16 [K02878]
  rplQ (BBK_1688): L17: ribosomal protein L17 [K02879]
  rplR (BBK_1677): ribosomal protein L18 [K02881]
  rplS (BBK_2457): ribosomal protein L19 [K02884]
  rplT (BBK_3438): ribosomal protein L20 [K02887]
  rplU (BBK_1916): L21: ribosomal protein L21 [K02888]
  rplV (BBK_1666): ribosomal protein L22 [K02890]
  rplW (BBK_1663): 50S ribosomal protein L23 [K02892]
  rplX (BBK_1672): ribosomal protein L24 [K02895]
  BBK_940: ribosomal protein L25, Ctc-form [K02897]
  rpmA (BBK_1917): L27: ribosomal protein L27 [K02899]
  rpmB (BBK_587): L28: ribosomal protein L28 [K02902]
  rpmC (BBK_1669): L29: ribosomal protein L29 [K02904]
  rpmD (BBK_1679): ribosomal protein L30 [K02907]
  rpmE (BBK_2988): L31: ribosomal protein L31 [K02909]
  rpmF (BBK_2509): ribosomal protein L32 [K02911]
  rpmG (BBK_588): ribosomal protein L33 [K02913]
  rpmH (BBK_1346): ribosomal protein L34 [K02914]
  rpmI (BBK_3439): ribosomal protein L35 [K02916]
  rpmJ (BBK_1683): ribosomal protein L36 [K02919]
  BBK_286: 16S ribosomal RNA [K01977]
  BBK_1874: 16S ribosomal RNA [K01977]
  BBK_5563: 16S ribosomal RNA [K01977]
  BBK_1633: 16S ribosomal RNA [K01977]
  BBK_282: 23S ribosomal RNA [K01980]
  BBK_1878: 23S ribosomal RNA [K01980]
  BBK_1637: 23S ribosomal RNA [K01980]
  BBK_5567: 23S ribosomal RNA [K01980]
  BBK_281: 5S ribosomal RNA [K01985]
  BBK_1638: 5S ribosomal RNA [K01985]
  BBK_1879: 5S ribosomal RNA [K01985]
  BBK_5568: 5S ribosomal RNA [K01985]
